iYALi4_balanced (jdtibochab/sensitivityAnalysis): Glyoxylate and dicarboxylate metabolism
Organism: Yarrowia lipolytica CLIB122
12 reactions and 17 genes.

- 2 Hydrogen peroxide => 2 H2O + O2 in the cytosol. catalase, encoded by YALI0E34265g or YALI0E34749g or YALI0F30987g.
- 2 Hydrogen peroxide => O2 + 2 H2O in the peroxisome. catalase, encoded by YALI0E34265g or YALI0E34749g or YALI0F30987g.
- H2O + Cis-Aconitate <=> Isocitrate in the mitochondrion. cis-aconitate(3-) to isocitrate, encoded by YALI0D09361g or YALI0E14949g.
- NAD+ + 5,6,7,8-Tetrahydrofolate + Glycine => NADH + CO2 + 5,10-Methylenetetrahydrofolate + Ammonia in the mitochondrion. glycine cleavage system, encoded by YALI0E00242g and YALI0F02849g and YALI0D20768g and YALI0A09856g.
- Isocitrate => Glyoxylate + Succinate in the cytosol. isocitrate lyase, encoded by YALI0C16885g or YALI0F31999g.
- H2O + Acetyl-CoA + Glyoxylate => H+ + CoA + L-Malate in the cytosol. malate synthase, encoded by YALI0D19140g or YALI0E15708g.
- NAD+ + L-Malate <=> H+ + NADH + Oxaloacetate in the cytosol. malate dehydrogenase, cytoplasmic, encoded by YALI0E14190g.
- NAD+ + L-Malate <=> H+ + NADH + Oxaloacetate in the mitochondrion. malate dehydrogenase, encoded by YALI0D16753g or YALI0E14190g.
- H2O + Acetyl-CoA + Oxaloacetate => H+ + CoA + Citrate in the mitochondrion. citrate synthase, encoded by YALI0E00638g or YALI0E02684g.
- Acetyl-CoA + H2O + Glyoxylate => H+ + CoA + L-Malate in the peroxisome. malate synthase, encoded by YALI0D19140g or YALI0E15708g.
- NAD+ + L-Malate <=> H+ + NADH + Oxaloacetate in the peroxisome. malate dehydrogenase, peroxisomal, encoded by YALI0D16753g or YALI0E14190g.
- Acetyl-CoA + Oxaloacetate + H2O => H+ + CoA + Citrate in the peroxisome. citrate synthase, peroxisomal, encoded by YALI0E00638g or YALI0E02684g.